EMBL GEMs Lactobacillus acidophilus NCFM, a genome-scale metabolic model of Lactobacillus acidophilus NCFM: subsystems with one or two reactions
The model file names no subsystems; reactions are grouped by the subsystem or pathway that their identifiers have in BiGG, VMH, KEGG or MetaCyc, so a group may be only a fragment of its pathway.

Aromatic Compounds Degradation, B Ketoadipate pathway
- Succinyl-CoA + 3-Oxoadipate => 3-Oxoadipyl-CoA + Succinate in the cytosol. 3-oxoadipate CoA-transferase (EC 2.8.3.6), no gene assigned.

Benzoate degradation
- CoA + 3-Oxoadipyl-CoA => Acetyl-CoA + Succinyl-CoA in the cytosol. 3-oxoadipyl-CoA thiolase (EC 2.3.1.174), encoded by YP_193536.1.

Lipids
- Acetyl-CoA + Decanoyl CoA <=> 3-Oxododecanoyl-CoA + CoA in the cytosol. Acetyl CoA C acyltransferase  decanoyl CoA (EC 2.3.1.16), no gene assigned.
- NAD+ + Decanoyl CoA <=> Trans-Dec-2-enoyl-CoA + H+ + NADH in the cytosol. Acyl CoA dehydrogenase  decanoyl CoA (EC 1.1.1, 1.3.99.3), no gene assigned.

Vitamins & Cofactor Biosynthesis
- Acyl carrier protein + H2O => Apoprotein + H+ + Pantetheine 4'-phosphate in the cytosol. [acyl-carrier-protein] phosphodiesterase (EC 3.1.4.14), encoded by YP_194009.1.

Pyruvate Met
- Acetyl phosphate + H2O => Acetate + H+ + Phosphate in the cytosol. Acylphosphatase (2) (EC 3.6.1.7), encoded by YP_194372.1.

Nucleotides
- DAMP + DATP <=> 2 DADP in the cytosol. Adenylate kinase (d form), encoded by YP_193235.1.

Murein Recycling
- Two linked disacharide tetrapeptide murein units (uncrosslinked, middle of chain) => 2 N-Acetyl-D-glucosamine(anhydrous)N-Acetylmuramyl-tetrapeptide in the periplasm. Murein lytic transglycosylase (murein4p4p) (periplasm), no gene assigned.
- N-Acetyl-D-glucosamine(anhydrous)N-Acetylmuramyl-tetrapeptide + H2O => L-alanine-D-glutamate-meso-2,6-diaminoheptanedioate-D-alanine + N-Acetyl-D-glucosamine(anhydrous)N-Acetylmuramic acid in the periplasm. N-Acetyl-D-glucosamine(anhydrous)N-Acetylmuramyl-tetrapeptide amidase (periplasm), no gene assigned.

Coenzymes and prosthetic groups
- 5-amino-1-(5-phospho-D-ribosyl)imidazole + H2O => 4-Amino-5-hydroxymethyl-2-methylpyrimidine + Glycolaldehyde + 0.5 O2 + Phosphate in the cytosol. 4 amino 5 hydroxymethyl 2 methylpyrimidine synthetase, no gene assigned.

Purine metabolism (De novo)
- 5-amino-1-(5-phospho-D-ribosyl)imidazole + ATP + CO2 + H2O => 5-amino-1-(5-phospho-D-ribosyl)imidazole-4-carboxylate + ADP + 2 H+ + Phosphate in the cytosol. Phosphoribosylaminoimidazole carboxylase  ATP dependent, encoded by YP_194408.1 and YP_194409.1.

Glycerolipid metabolism
- D-Glyceraldehyde + H+ + NADPH => Glycerol + NADP+ in the cytosol. Alcohol dehydrogenase  glycerol  NADP (EC 1.1.1.72), encoded by YP_193975.1.
- ATP + Dihydroxyacetone => ADP + Dihydroxyacetone phosphate + H+ in the cytosol. Dihydroxyacetone kinase (EC 2.7.1.29), encoded by YP_193813.1 or YP_194289.1.

Methylglyoxal Metabolism
- Dihydroxyacetone phosphate => Methylglyoxal + Phosphate in the cytosol. Methylglyoxal synthase (EC 4.2.3.3), encoded by YP_193446.1 (can also be spontaneous).
- H+ + Methylglyoxal + NADPH => Acetol + NADP+ in the cytosol. Aldose reductase (methylglyoxal) (EC 1.1.1.-), encoded by YP_193906.1 or YP_194773.1.

beta-Alanine metabolism
- Beta-Alanine + Pyruvate <=> L-Alanine + Malonate semialdehyde in the cytosol. B alanine pyruvate aminotransferase (EC 2.6.1.18), no gene assigned.

ATP-driven transport
- ATP [cytosol] + H2O [cytosol] + L-Arginine [extracellular space] => ADP [cytosol] + L-Arginine [cytosol] + H+ [cytosol] + Phosphate [cytosol]. L-arginine transport via ABC system (EC 3.6.3.21), encoded by YP_193067.1 and YP_194515.1 and YP_194517.1.
- ATP [cytosol] + H2O [cytosol] + Raffinose [extracellular space] => ADP [cytosol] + H+ [cytosol] + Phosphate [cytosol] + Raffinose [cytosol]. Raffinose transport via ABC system (import), no gene assigned.

Urea cycle/amino group metabolism
- L-Arginine + H2O => Ornithine + Urea in the cytosol. Arginase (EC 3.5.3.1), encoded by YP_193902.1 or YP_194420.1.

ARG transport
- Ornithine [cytosol] + L-Arginine [extracellular space] <=> L-Arginine [cytosol] + Ornithine [extracellular space]. Arginine/ornithine antiporter, encoded by YP_193630.1.

Alanine, aspartate and glutamate metabolism
- L-Aspartate + H+ => L-Alanine + CO2 in the cytosol. Aspartate 4-decarboxylase (EC 4.1.1.12), encoded by YP_194538.1.
- Pyruvate + L-Serine <=> L-Alanine + Hydroxypyruvate in the cytosol. Serine-pyruvate aminotransferase (EC 2.6.1.51), no gene assigned.

Aromatic Compound degradation
- ATP + CoA + 4 H+ + Benzoate => AMP + Diphosphate + Benzoyl-CoA in the cytosol. Benzoate CoA ligase (EC 6.2.1.25), no gene assigned.
- CoA + 4 H+ + O-Succinylbenzoyl-CoA <=> Succinyl-CoA + Benzoyl-CoA in the cytosol. Benzoylsuccinyl-CoA thiolase, no gene assigned.

Cellulose Metabolism
- 2 H2O + Cellulose (n=6 repeating units) => 3 Cellobiose in the cytosol. Celluase, no gene assigned.

Alternate Carbon and Nitrogen source, Amines and Polyamines Metabolism
- H2O + Choline sulfate => Choline + H+ + Sulfate in the cytosol. CHOLINE-SULFATASE-RXN (EC 3.1.6.6), encoded by YP_193368.1.

Folate biosynthesis
- Dihydroneopterin => Glycolaldehyde + 2 Amino 4 hydroxy 6 hydroxymethyl 7 8 dihydropteridine in the cytosol. Dihydroneopterin aldolase, no gene assigned.
- 4-Aminobenzoate + 2 Amino 4 hydroxy 6 hydroxymethyl 7 8 dihydropteridine => Dihydropteroate + H2O in the cytosol. Dihydropteroate synthase, no gene assigned.

Polyprenyl Metabolism
- Farnesyl diphosphate + 7 Isopentenyl diphosphate => 7 Diphosphate + All trans Decaprenyl diphosphate in the cytosol. Decaprenyl synthase (EC 2.5.1.91), no gene assigned.
- Isopentenyl diphosphate + All trans Decaprenyl diphosphate => Diphosphate + Undecaprenyl diphosphate in the cytosol. Undecaprenyl-diphosphate synthase, encoded by YP_194128.1.

Energy Metabolism
- FADH2 + Menaquinone 8 => FAD + Menaquinol 8 in the cytosol. Menaquinone:FAD oxidoreductase, no gene assigned.

Fatty Acid Metabolism
- ATP + 7 CoA + 6 FAD + 6 H2O + 6 NAD+ + Tetradecanoate (n-C14:0) => 7 Acetyl-CoA + AMP + 6 FADH2 + 6 H+ + 6 NADH + Diphosphate in the cytosol. Fatty acid oxidation (tetradecanoate), no gene assigned.

Fructose and mannose metabolism
- D-Fructose 1-phosphate <=> Dihydroxyacetone phosphate + D-Glyceraldehyde in the cytosol. D Fructose 1 phosphate D glyceraldehyde 3 phosphate lyase (EC 4.1.2.13), encoded by YP_194445.1.
- NAD+ + D-Sorbitol => D-Fructose + H+ + NADH in the cytosol. D sorbitol dehydrogenase  D fructose producing (EC 1.1.1.15), encoded by YP_193989.1.

Phosphate and sulfur
- O2 + Butanesulfonate + Flavin mononucleotide reduced => Butanal + FMN + H+ + H2O + Sulfite in the cytosol. FMN dependent monooxygenase  butanesulfonate, no gene assigned.

Galactose metabolism
- Alpha-D-Galactose 1-phosphate + H+ + UTP <=> Diphosphate + UDPgalactose in the cytosol. Galactose 1 phosphate uridylyltransferase (EC 2.7.7.64), encoded by YP_194310.1.
- H2O + Raffinose => D-Galactose + Sucrose in the cytosol. Raffinose galactohydrolase (EC 3.2.1.22), encoded by YP_194294.1.

Glutamate metabolism
- ATP + L-Glutamate + Ammonium => ADP + L-Glutamine + H+ + Phosphate in the cytosol. Glutamine synthetase (EC 6.3.1.2), encoded by YP_194351.1.

Putative Transporters
- 4-Aminobutanoate [cytosol] + L-Glutamate [extracellular space] <=> L-Glutamate [cytosol] + 4-Aminobutanoate [extracellular space]. 4-aminobutyrate/glutamate antiport, encoded by YP_192992.1.

Glyoxylate Metabolism
- ATP + (R)-Glycerate => 3-Phospho-D-glycerate + ADP + H+ in the cytosol. Glycerate kinase (EC 2.7.1.31), encoded by YP_193625.1.

Glyoxylate and dicarboxylate metabolism
- Glycolate + O2 => Glyoxylate + Hydrogen peroxide in the cytosol. Glycolate oxidase (EC 1.1.3.15), no gene assigned.

Central Metabolism
- Butanoyl-CoA <=> Isobutyryl-CoA in the cytosol. Isobutyryl-CoA mutase (EC 5.4.99.13), no gene assigned.
- Myo-Inositol + NAD+ => H+ + NADH + 2-Inosose in the cytosol. Inositol 2-dehydrogenase (EC 1.1.1.18), encoded by YP_193109.1.

Inositol Metabolism
- CoA + Malonate semialdehyde + NAD+ => Acetyl-CoA + CO2 + NADH in the cytosol. Methylmalonate-semialdehyde dehydrogenase (malonic semialdehyde) (EC 1.2.1.27), no gene assigned.

Vitamins and Cofactor Biosynthesis
- FADH2 + H+ + 5,10-Methylenetetrahydrofolate => 5-Methyltetrahydrofolate + FAD in the cytosol. 5,10-methylenetetrahydrofolate reductase (FADH2) (EC 1.7.99.5), no gene assigned.
- D-4'-Phosphopantothenate + CTP + L-Cysteine => N-((R)-4-Phosphopantothenoyl)-L-cysteine + CDP + H+ + Phosphate in the cytosol. Phosphopantothenate-cysteine ligase (EC 6.3.2.5), encoded by YP_193823.1.

Nicotinate and nicotinamide metabolism
- H+ + Nicotinate + 5-Phospho-alpha-D-ribose 1-diphosphate => Nicotinate D-ribonucleotide + Diphosphate in the cytosol. NAPRTase (EC 2.4.2.11), encoded by YP_193433.1.

Biomass and maintenance functions
- ATP + H2O => ADP + H+ + Phosphate in the cytosol. Nucleoside-triphosphatase (ATP) (EC 3.6.4.9), encoded by YP_193202.1 or YP_194111.1 or YP_194176.1.
- ATP + H2O => ADP + H+ + Phosphate in the cytosol. ATP maintenance requirement (EC 3.6.1.15, 3.6.1.3, 3.6.1.5), spontaneous (no gene).

Gluconeogenesis
- H+ + Pyruvate + Lipoamide => CO2 + S-Acetyldihydrolipoamide in the cytosol. Pyruvate dehydrogenase (lipoamide) (EC 1.2.4.1), encoded by YP_194086.1.
- CoA + S-Acetyldihydrolipoamide <=> Acetyl-CoA + Dihydrolipoamide in the cytosol. Pyruvate dehydrogenase (dihydrolipoamide) reversible (EC 2.3.1.12), no gene assigned.

TCA cycle
- NAD+ + Dihydrolipoamide => H+ + NADH + Lipoamide in the cytosol. Pyruvate dehydrogenase (dihydrolipoamide dehydrogenase) reversible (EC 1.8.1.4), encoded by YP_194086.1.

Histidine metabolism
- ATP + Alpha-D-Ribose 5-phosphate <=> AMP + H+ + 5-Phospho-alpha-D-ribose 1-diphosphate in the cytosol. Phosphoribosylpyrophosphate synthetase (EC 2.7.6.1), encoded by YP_193150.1.

Starch metabolism
- 399 H2O + Pullulan (n=1200 repeat units, alpha-1,4 and alph-1,6 bounds) => 400 Maltotriose in the extracellular space. Pullulane hydrolysis by alpha-1,6 pullulanase and ?, encoded by YP_194553.1.

Vitamin B6 metabolism
- O2 + Pyridoxine => Hydrogen peroxide + Pyridoxal in the cytosol. Pyridoxine oxidase (EC 1.4.3.5), no gene assigned.

Pyridoxine Metabolism
- 2 Hydrogen peroxide + Pyridoxamine => 2 H2O + Ammonium + 0.5 O2 + Pyridoxal in the cytosol. Pyridoxal oxidase (EC 1.4.3.5), no gene assigned.

Raffinose Metabolism
- H2O + Raffinose => D-Fructose + Melibiose in the cytosol. Raffinose hydrolyzing enzyme (EC 3.2.1.26), encoded by YP_193322.1 or YP_193419.1.

FUM transport
- Succinate [cytosol] + Fumarate [extracellular space] <=> Fumarate [cytosol] + Succinate [extracellular space]. Succinate:fumarate antiporter, no gene assigned.

Glycine, serine, alanine, and threonine metabolism
- L-Allo-threonine => Acetaldehyde + Glycine in the cytosol. L-allo-Threonine Aldolase (EC 4.1.2.5), encoded by YP_193185.1.
- L-Threonine => Acetaldehyde + Glycine in the cytosol. Threonine aldolase (EC 4.1.2.5), encoded by YP_193185.1.

Aminosugar metabolism
- H2O + UDP-N-acetyl-D-glucosamine => N-Acetyl-D-mannosamine + H+ + UDP in the cytosol. UDP-N-acetyl-D-glucosamine 2-epimerase (Hydrolysis) (EC 5.1.3.7), encoded by YP_193530.1 or YP_194563.1.